Limonene and pinene degradation in Limosilactobacillus reuteri
Subsystem of Lactobacillus reuteri strain 105p (Tjmoutinho/Lactobacillus), a genome-scale metabolic model of Limosilactobacillus reuteri. It holds 3 reactions and 2 genes.
The model file names no subsystems; reactions are grouped by the subsystem or pathway that their identifiers have in BiGG, VMH, KEGG or MetaCyc, so a group may be only a fragment of its pathway.

1. trans-2-Methyl-5-isopropylhexa-2,5-dienal dehydrogenase (rxn04271_c), EC 1.2.1.-
   H2O + NAD + trans-2-Methyl-5-isopropylhexa-2,5-dienal ⇌ NADH + 2 H+ + trans-2-Methyl-5-isopropylhexa-2,5-dienoic acid  (cytosol)
   Genes: 1598_._335_._peg_._633

2. cis-2-Methyl-5-isopropylhexa-2,5-dienal dehydrogenase (rxn04270_c), EC 1.2.1.-
   H2O + NAD + cis-2-Methyl-5-isopropylhexa-2,5-dienal ⇌ NADH + 2 H+ + cis-2-Methyl-5-isopropylhexa-2,5-dienoic acid  (cytosol)
   Genes: 1598_._335_._peg_._633

3. rxn04238 (rxn04238_c), EC 3.7.1.-
   H2O + 4-Isopropenyl-2-oxy-cyclohexanecarboxyl-CoA ⇌ H+ + 3-Isopropenylpimelyl-CoA  (cytosol)
   Genes: 1598_._335_._peg_._1301